Drug metabolism in Escherichia coli EC4421 (part 2 of 2)
Subsystem of AGORA2 Escherichia coli EC4421, a genome-scale metabolic model of Escherichia coli EC4421, version 2.01. It holds 184 reactions and 4 genes.

94. M2 Glucuronide beta-glucuronidase (GMFL_MII_GLC_GLCAASE)
   M2 Glucuronide + H2O -> D-glucuronate + Gemfibrozil M2 (Benzyl Alcohol Metabolite) + H+  (cytosol)
   Genes: 1005527.3.2063_56.peg or 1005527.3.2064_56.peg

95. M1 Glucuronide beta-glucuronidase (GMFL_MI_GLC_GLCAASE)
   M1 Glucuronide + H2O -> D-glucuronate + Gemfibrozil M1 (4-Ring Hydroxylated Metabolite) + H+  (cytosol)
   Genes: 1005527.3.2063_56.peg or 1005527.3.2064_56.peg

96. glucuronide-thiomethyl-acetaminophen conjugate beta-glucuronidase (GTACMP_GLCAASE)
   glucuronide-thiomethyl-acetaminophen conjugate + H2O -> D-glucuronate + thiomethyl-conjugate-acetaminophen  (cytosol)
   Genes: 1005527.3.2063_56.peg or 1005527.3.2064_56.peg

97. H+/K+ Gastric/Non-Gastric P-ATPase And ABC ATPase, periplasmatic (HKtpp), EC 3.6.3.10, 3.6.3.12
   ATP [cytosol] + H2O [cytosol] + potassium [periplasm] -> ADP [cytosol] + H+ [periplasm] + potassium [cytosol] + phosphate [cytosol]

98. Hesperetin 3 7-Diglucuronide beta-glucuronidase (HST_37_DIGLC_GLCAASE)
   H2O + Hesperetin 3,7-Diglucuronide -> D-glucuronate + Hesperetin 7-O-Glucuronide (Aglycone Of Hesperidin)  (cytosol)
   Genes: 1005527.3.2063_56.peg or 1005527.3.2064_56.peg

99. Hesperetin 7-O-Glucuronide (Aglycone Of Hesperidin) beta-glucuronidase (HST_7_GLC_GLCAASE)
   H2O + Hesperetin 7-O-Glucuronide (Aglycone Of Hesperidin) -> D-glucuronate + Hesperetin  (cytosol)
   Genes: 1005527.3.2063_56.peg or 1005527.3.2064_56.peg

100. Hesperetin 3 7-Diglucuronide beta-glucuronidase (HST_37_DIGLC_GLCAASE2)
   H2O + Hesperetin 3,7-Diglucuronide -> D-glucuronate + Hesperetin 3-O-Glucuronide (Aglycone Of Hesperidin)  (cytosol)
   Genes: 1005527.3.2063_56.peg or 1005527.3.2064_56.peg

101. Hesperetin 3-O-Glucuronide (Aglycone Of Hesperidin) beta-glucuronidase (HST_3_GLC_GLCAASE)
   H2O + Hesperetin 3-O-Glucuronide (Aglycone Of Hesperidin) -> D-glucuronate + Hesperetin  (cytosol)
   Genes: 1005527.3.2063_56.peg or 1005527.3.2064_56.peg

102. Hesperetin 3-O-Glucuronide 7-Sulfate beta-glucuronidase (HST_3GLC_7S_GLCAASE)
   H2O + Hesperetin 3-O-Glucuronide 7-Sulfate -> D-glucuronate + H+ + Hesperetin 7-O-Sulfate  (cytosol)
   Genes: 1005527.3.2063_56.peg or 1005527.3.2064_56.peg

103. Hesperetin 7-O-Glucuronide 3-Sulfate beta-glucuronidase (HST_7GLC_3S_GLCAASE)
   H2O + Hesperetin 7-O-Glucuronide 3-Sulfate -> D-glucuronate + H+ + Hesperetin 3-O-Sulfate  (cytosol)
   Genes: 1005527.3.2063_56.peg or 1005527.3.2064_56.peg

104. ibuprofen acyl glucuronide beta-glucuronidase (IBUPGLUC_GLCAASE)
   H2O + ibuprofen acyl glucuronide -> D-glucuronate + H+ + ibuprofen-S  (cytosol)
   Genes: 1005527.3.2063_56.peg or 1005527.3.2064_56.peg

105. Indomethacin Glucuronide beta-glucuronidase (IMN_GLC_GLCAASE)
   H2O + Indomethacin Glucuronide -> D-glucuronate + H+ + Indomethacin  (cytosol)
   Genes: 1005527.3.2063_56.peg or 1005527.3.2064_56.peg

106. Indanyl Glucuronide M1 beta-glucuronidase (INV_M1_GLCAASE)
   H2O + Indanyl Glucuronide M1 -> D-glucuronate + H+ + Indinavir  (cytosol)
   Genes: 1005527.3.2063_56.peg or 1005527.3.2064_56.peg

107. 5-aminosalicylic acid acetylation (ISNZDAc)
   Acetyl-CoA + Isoniazid <-> N-Acetylisoniazid + CoA  (cytosol)
   Genes: 1005527.3.1886_48.peg

108. Isosorbide 5-Mononitrate 2-Beta-D-Glucuronide beta-glucuronidase (ISOSORBIDE_5MN_GLC_GLCAASE)
   H2O + Isosorbide 5-Mononitrate 2-Beta-D-Glucuronide -> D-glucuronate + Isosorbide 5-Mononitrate  (cytosol)
   Genes: 1005527.3.2063_56.peg or 1005527.3.2064_56.peg

109. Ketoprofen Glucuronide beta-glucuronidase (KPROFEN_GLC_GLCAASE)
   H2O + Ketoprofen Glucuronide -> D-glucuronate + H+ + Ketoprofen (2-(3-Benzoylphenyl)Propionic Acid)  (cytosol)
   Genes: 1005527.3.2063_56.peg or 1005527.3.2064_56.peg

110. Losartan-N1-glucuronide beta-glucuronidase (LSTN1GLUC_GLCAASE)
   H2O + Losartan-N1-glucuronide -> D-glucuronate + H+ + Losartan  (cytosol)
   Genes: 1005527.3.2063_56.peg or 1005527.3.2064_56.peg

111. Losartan-M4 (glucuronide derivative) beta-glucuronidase (LSTNM4_GLCAASE)
   H2O + Losartan-M4 (glucuronide derivative) -> D-glucuronate + H+ + Losartan-E3174/ losartan-M6  (cytosol)
   Genes: 1005527.3.2063_56.peg or 1005527.3.2064_56.peg

112. Losartan-N2-glucuronide / Losartan-M7 beta-glucuronidase (LSTNM7_GLCAASE)
   H2O + Losartan-N2-glucuronide / Losartan-M7 -> D-glucuronate + H+ + Losartan  (cytosol)
   Genes: 1005527.3.2063_56.peg or 1005527.3.2064_56.peg

113. Midazolam-glucuronide beta-glucuronidase (MDZGLC_GLCAASE)
   H2O + Midazolam-Glucuronide -> D-glucuronate + H+ + Midazolam  (cytosol)
   Genes: 1005527.3.2063_56.peg or 1005527.3.2064_56.peg

114. Midazolam Glucuronide beta-glucuronidase (MDZ_GLC_GLCAASE)
   H2O + Midazolam Glucuronide -> D-glucuronate + Midazolam  (cytosol)
   Genes: 1005527.3.2063_56.peg or 1005527.3.2064_56.peg

115. Misonidazole Glucuronide beta-glucuronidase (MISO_GLC_GLCAASE)
   H2O + Misonidazole Glucuronide -> D-glucuronate + Misonidazole  (cytosol)
   Genes: 1005527.3.2063_56.peg or 1005527.3.2064_56.peg

116. Morphine 3-Glucuronide beta-glucuronidase (MRPHN_3GLC_GLCAASE)
   H2O + Morphine 3-Glucuronide -> D-glucuronate + H+ + Morphine  (cytosol)
   Genes: 1005527.3.2063_56.peg or 1005527.3.2064_56.peg

117. Morphine 6-Glucuronide beta-glucuronidase (MRPHN_6GLC_GLCAASE)
   H2O + Morphine 6-Glucuronide -> D-glucuronate + H+ + Morphine  (cytosol)
   Genes: 1005527.3.2063_56.peg or 1005527.3.2064_56.peg

118. Metronidazole Beta-D-Glucuronide beta-glucuronidase (MTZ_GLC_GLCAASE)
   H2O + Metronidazole Beta-D-Glucuronide -> D-glucuronate + Metronidazole  (cytosol)
   Genes: 1005527.3.2063_56.peg or 1005527.3.2064_56.peg

119. Nisoldipine (M5) Glucuronide beta-glucuronidase (NSLDP_M5_GLC_GLCAASE)
   H2O + Nisoldipine (M5) Glucuronide -> D-glucuronate + H+ + Nisoldipine (M5)  (cytosol)
   Genes: 1005527.3.2063_56.peg or 1005527.3.2064_56.peg

120. Norverapamil Glucuronide beta-glucuronidase (NVERP_GLC_GLCAASE)
   H2O + H+ + Norverapamil Glucuronide -> D-glucuronate + Norverapamil  (cytosol)
   Genes: 1005527.3.2063_56.peg or 1005527.3.2064_56.peg

121. beta-glucuronidase reaction product export Norverapamil, periplasmatic (NVERPtepp)
   Norverapamil [cytosol] -> Norverapamil [periplasm]

122. Nitrazepam Microbiota nitroreduction, periplasmatic (NZP_NRepp)
   3 H+ [periplasm] + 3 NADPH [cytosol] + Nitrazepam, Benzalin, Neozepam [periplasm] <-> 7-Amino Nitrozepam [periplasm] + 2 H2O [periplasm] + 3 NADP+ [cytosol]

123. N-Hydroxylated Phenacetin Glucuronide beta-glucuronidase (N_OH_PHTN_GLC_GLCAASE)
   N-Hydroxylated Phenacetin Glucuronide + H2O -> N-Hydroxylated Phenacetin + D-glucuronate  (cytosol)
   Genes: 1005527.3.2063_56.peg or 1005527.3.2064_56.peg

124. O-Desmethylepigalantamine Glucuronide beta-glucuronidase (ODSM_EGLTMN_GLC_GLCAASE)
   H2O + O-Desmethylepigalantamine Glucuronide -> D-glucuronate + O-Desmethylepigalantamine  (cytosol)
   Genes: 1005527.3.2063_56.peg or 1005527.3.2064_56.peg

125. O-Desmethylgalantamine Glucuronide beta-glucuronidase (ODSM_GLTMN_GLC_GLCAASE)
   H2O + O-Desmethylgalantamine Glucuronide -> D-glucuronate + O-Desmethylgalantamine  (cytosol)
   Genes: 1005527.3.2063_56.peg or 1005527.3.2064_56.peg

126. Etravarine Monohydroxylated Glucuronide (M7) beta-glucuronidase (OH_ETR_GLC_GLCAASE)
   H2O + Etravarine Monohydroxylated Glucuronide (M7) -> D-glucuronate + H+ + Etravarine Monohydroxylated (M1, M2, M3)  (cytosol)
   Genes: 1005527.3.2063_56.peg or 1005527.3.2064_56.peg

127. Phenobarbital O-Glucuronide beta-glucuronidase (OH_PBL_GLC_GLCAASE)
   H2O + Phenobarbital O-Glucuronide -> D-glucuronate + P-Hydroxyphenobarbital  (cytosol)
   Genes: 1005527.3.2063_56.peg or 1005527.3.2064_56.peg

128. 3-(3-Hydroxyphenyl)Propionate Glucuronide beta-glucuronidase (PHPPA_GLC_GLCAASE)
   H2O + 3-(3-Hydroxyphenyl)Propionate Glucuronide -> D-glucuronate + p-hydroxyphenylpropionic acid  (cytosol)
   Genes: 1005527.3.2063_56.peg or 1005527.3.2064_56.peg

129. Phenacetin Glucuronide beta-glucuronidase (PHTN_GLC_GLCAASE)
   H2O + Phenacetin Glucuronide -> N-Hydroxylated Phenacetin + D-glucuronate  (cytosol)
   Genes: 1005527.3.2063_56.peg or 1005527.3.2064_56.peg

130. Probenecid Acyl Beta-D-Glucuronide beta-glucuronidase (PROB_GLC_GLCAASE)
   H2O + Probenecid Acyl Beta-D-Glucuronide -> D-glucuronate + H+ + Probenecid  (cytosol)
   Genes: 1005527.3.2063_56.peg or 1005527.3.2064_56.peg

131. Prontosil Glucuronide beta-glucuronidase (PRONT_GLC_GLCAASE)
   H2O + Prontosil Glucuronide -> D-glucuronate + Prontosil  (cytosol)
   Genes: 1005527.3.2063_56.peg or 1005527.3.2064_56.peg

132. Propranolol Glucuronide beta-glucuronidase (PROPL_GLC_GLCAASE)
   H2O + Propranolol Glucuronide -> D-glucuronate + Propranolol  (cytosol)
   Genes: 1005527.3.2063_56.peg or 1005527.3.2064_56.peg

133. Paroxetine Mii Glucuronide beta-glucuronidase (PRX_MII_GLC_GLCAASE)
   H2O + Paroxetine Mii Glucuronide -> D-glucuronate + H+ + Paroxetine Mii  (cytosol)
   Genes: 1005527.3.2063_56.peg or 1005527.3.2064_56.peg

134. Paroxetine Mi Glucuronide beta-glucuronidase (PRX_MI_GLC_GLCAASE)
   H2O + Paroxetine Mi Glucuronide -> D-glucuronate + H+ + Paroxetine Mi  (cytosol)
   Genes: 1005527.3.2063_56.peg or 1005527.3.2064_56.peg

135. pitavastatin-glucuronide beta-glucuronidase (PTVSTGLUC_GLCAASE)
   2 H2O + pitavastatin-glucuronide -> 2 D-glucuronate + 2 H+ + pitavastatin  (cytosol)
   Genes: 1005527.3.2063_56.peg or 1005527.3.2064_56.peg

136. pravastatin glucuronide beta-glucuronidase (PVSGLUC_GLCAASE)
   H2O + pravastatin glucuronide -> D-glucuronate + pravastatin  (cytosol)
   Genes: 1005527.3.2063_56.peg or 1005527.3.2064_56.peg

137. Lactam N-Glucuronide Of R406 beta-glucuronidase (R406_GLC_GLCAASE)
   H2O + Lactam N-Glucuronide Of R406 -> D-glucuronate + H+ + R406  (cytosol)
   Genes: 1005527.3.2063_56.peg or 1005527.3.2064_56.peg

138. Glucuronide R529 beta-glucuronidase (R529_GLC_GLCAASE)
   H2O + Glucuronide R529 -> D-glucuronate + H+ + R529  (cytosol)
   Genes: 1005527.3.2063_56.peg or 1005527.3.2064_56.peg

139. Regorafenib-glucuronide beta-glucuronidase (REGFNB_GLC_GLCAASE)
   H2O + regorafenib-N-ß-glucuronide -> D-glucuronate + H+ + Regorafenib  (cytosol)
   Genes: 1005527.3.2063_56.peg or 1005527.3.2064_56.peg

140. Repaglinide Acyl-Beta-D-Glucuronide beta-glucuronidase (REP_GLC_GLCAASE)
   H2O + Repaglinide Acyl-Beta-D-Glucuronide -> D-glucuronate + H+ + Repaglinide  (cytosol)
   Genes: 1005527.3.2063_56.peg or 1005527.3.2064_56.peg

141. SKF 104557 Carbamyl Glucuronide beta-glucuronidase (RPN_104557_CB_GLC_GLCAASE)
   H2O + SKF 104557 Carbamyl Glucuronide -> CO2 + D-glucuronate + H+ + SKF 104557 (N-Despropyl Ropinirole)  (cytosol)
   Genes: 1005527.3.2063_56.peg or 1005527.3.2064_56.peg

142. SKF 96990 Glucuronide beta-glucuronidase (RPN_96990_GLC_GLCAASE)
   H2O + SKF 96990 Glucuronide -> D-glucuronate + SKF 96990  (cytosol)
   Genes: 1005527.3.2063_56.peg or 1005527.3.2064_56.peg

143. SKF 89124 Glucuronide beta-glucuronidase (RPN_OH_GLC_GLCAASE)
   H2O + SKF 89124 Glucuronide -> D-glucuronate + Hydroxy Ropinirole  (cytosol)
   Genes: 1005527.3.2063_56.peg or 1005527.3.2064_56.peg

144. rosuvastatin-glucuronide beta-glucuronidase (RSVGLUC_GLCAASE)
   2 H2O + rosuvastatin-glucuronide -> 2 D-glucuronate + 2 H+ + rosuvastatin  (cytosol)
   Genes: 1005527.3.2063_56.peg or 1005527.3.2064_56.peg

145. R-6-Hydroxywarfarin Glucuronate beta-glucuronidase (R_6OH_WARF_GLC_GLCAASE)
   R-6-Hydroxywarfarin Glucuronate + H2O -> R-6-Hydroxywarfarin + D-glucuronate + 2 H+  (cytosol)
   Genes: 1005527.3.2063_56.peg or 1005527.3.2064_56.peg

146. R-7-Hydroxy Warfarin Glucuronate beta-glucuronidase (R_7OH_WARF_GLC_GLCAASE)
   R-7-Hydroxy Warfarin Glucuronate + H2O -> R-7-Hydroxywarfarin + D-glucuronate + 2 H+  (cytosol)
   Genes: 1005527.3.2063_56.peg or 1005527.3.2064_56.peg

147. R-8-Hydroxywarfarin Glucuronate beta-glucuronidase (R_8OH_WARF_GLC_GLCAASE)
   R-8-Hydroxywarfarin Glucuronate + H2O -> R-8-Hydroxywarfarin + D-glucuronate + 2 H+  (cytosol)
   Genes: 1005527.3.2063_56.peg or 1005527.3.2064_56.peg

148. SCH 488128 beta-glucuronidase (SCH_488128_GLCAASE)
   H2O + SCH 488128 -> Ezetimibe + D-glucuronate  (cytosol)
   Genes: 1005527.3.2063_56.peg or 1005527.3.2064_56.peg

149. SCH 57871 Glucuronide beta-glucuronidase (SCH_57871_GLC_GLCAASE)
   H2O + SCH 57871 Glucuronide -> D-glucuronate + SCH 57871  (cytosol)
   Genes: 1005527.3.2063_56.peg or 1005527.3.2064_56.peg

150. Selenate reductase (2-demethylmenaquinone), periplasmatic (SELRdmqpp)
   2-Demethylmenaquinol 8 [cytosol] + selenate [periplasm] -> 2-Demethylmenaquinone 8 [cytosol] + H2O [periplasm] + selenite [periplasm]

151. Selenate reductase (Menaquinol), periplasmatic (SELRmqpp)
   Menaquinol 8 [cytosol] + selenate [periplasm] -> H2O [periplasm] + Menaquinone 8 [cytosol] + selenite [periplasm]

152. Nw 1689 Acyl Glucuronide beta-glucuronidase (SFND_1689_GLC_GLCAASE)
   H2O + Nw 1689 Acyl Glucuronide -> D-glucuronate + H+ + Nw 1689 (N-Dealkylated Safinamide)  (cytosol)
   Genes: 1005527.3.2063_56.peg or 1005527.3.2064_56.peg

153. Sulfathiazole Glucuronide beta-glucuronidase (SFTZ_GLC_GLCAASE)
   H2O + Sulfathiazole Glucuronide -> D-glucuronate + Sulfathiazole  (cytosol)
   Genes: 1005527.3.2063_56.peg or 1005527.3.2064_56.peg

154. simvastatin-acyl-glucuronide beta-glucuronidase (SIMVGLUC_GLCAASE)
   H2O + simvastatin-acyl-glucuronide -> D-glucuronate + H+ + simvastatin dihydroxy acid form  (cytosol)
   Genes: 1005527.3.2063_56.peg or 1005527.3.2064_56.peg

155. 2-Sulfamoylacetylphenol Glucuronide beta-glucuronidase (SMAP_GLC_GLCAASE)
   H2O + 2-Sulfamoylacetylphenol Glucuronide -> D-glucuronate + H+ + 2-Sulfamoylacetylphenol  (cytosol)
   Genes: 1005527.3.2063_56.peg or 1005527.3.2064_56.peg

156. SN38 glucuronide beta-glucuronidase (SN38G_GLCAASE)
   H2O + SN38 glucuronide -> D-glucuronate + H+ + SN-38  (cytosol)
   Genes: 1005527.3.2063_56.peg or 1005527.3.2064_56.peg

157. Sulfinpyrazone Glucuronide beta-glucuronidase (SPZ_GLC_GLCAASE)
   H2O + Sulfinpyrazone Glucuronide -> D-glucuronate + Sulfinpyrazone  (cytosol)
   Genes: 1005527.3.2063_56.peg or 1005527.3.2064_56.peg

158. Sulfinpyrazone Sulfone Glucuronide beta-glucuronidase (SPZ_SFN_GLC_GLCAASE)
   H2O + Sulfinpyrazone Sulfone Glucuronide -> D-glucuronate + Sulfinpyrazone Sulfone  (cytosol)
   Genes: 1005527.3.2063_56.peg or 1005527.3.2064_56.peg

159. Sitagliptin M3 (Ether Glucuronide Conjugate Of A Hydroxylated Derivative) beta-glucuronidase (STG_M3_GLCAASE)
   H2O + Sitagliptin M3 (Ether Glucuronide Conjugate Of A Hydroxylated Derivative) -> D-glucuronate + Sitagliptin  (cytosol)
   Genes: 1005527.3.2063_56.peg or 1005527.3.2064_56.peg

160. Sitagliptin M4 (N-Carbomyl Glucuronide Conjugate) beta-glucuronidase (STG_M4_GLCAASE)
   H2O + H+ + Sitagliptin M4 (N-Carbomyl Glucuronide Conjugate) -> CO2 + D-glucuronate + Sitagliptin  (cytosol)
   Genes: 1005527.3.2063_56.peg or 1005527.3.2064_56.peg

161. S-4-Hydroxywarfarin Glucuronate beta-glucuronidase (S_4OH_WARF_GLC_GLCAASE)
   S-4-Hydroxywarfarin Glucuronate + H2O -> S-4-Hydroxywarfarin + D-glucuronate + 2 H+  (cytosol)
   Genes: 1005527.3.2063_56.peg or 1005527.3.2064_56.peg

162. S-6-Hydroxywarfarin Glucuronate beta-glucuronidase (S_6OH_WARF_GLC_GLCAASE)
   S-6-Hydroxywarfarin Glucuronate + H2O -> S-6-Hydroxywarfarin + D-glucuronate + 2 H+  (cytosol)
   Genes: 1005527.3.2063_56.peg or 1005527.3.2064_56.peg

163. N-(2-Methyl-3-Chlorophenyl)-Anthranilic Acid beta-glucuronidase (TAT_GLCAASE)
   H2O + N-(2-Methyl-3-Chlorophenyl)-Anthranilic Acid -> D-glucuronate + H+ + Tolfenamic Acid  (cytosol)
   Genes: 1005527.3.2063_56.peg or 1005527.3.2064_56.peg

164. Troglitazone Glucuronide beta-glucuronidase (TGZ_GLC_GLCAASE)
   H2O + Troglitazone Glucuronide -> D-glucuronate + Troglitazone  (cytosol)
   Genes: 1005527.3.2063_56.peg or 1005527.3.2064_56.peg

165. NAD(P) transhydrogenase, periplasmatic (THD2pp), EC 1.6.1.1
   2 H+ [periplasm] + NADH [cytosol] + NADP+ [cytosol] -> 2 H+ [cytosol] + NAD+ [cytosol] + NADPH [cytosol]

166. N-(2-Hydroxymethyl-3-Chlorophenyl)-Anthranilic Acid beta-glucuronidase (TLF_A_M1_GLCAASE)
   H2O + N-(2-Hydroxymethyl-3-Chlorophenyl)-Anthranilic Acid -> D-glucuronate + H+ + Tolfenamic Acid 2  (cytosol)
   Genes: 1005527.3.2063_56.peg or 1005527.3.2064_56.peg

167. N-(2-Hydroxymethyl-3-Chloro-4-Hydroxyphenyl)-Anthranilic Acid beta-glucuronidase (TLF_A_M2_GLCAASE)
   H2O + N-(2-Hydroxymethyl-3-Chloro-4-Hydroxyphenyl)-Anthranilic Acid -> D-glucuronate + H+ + Tolfenamic Acid 2A  (cytosol)
   Genes: 1005527.3.2063_56.peg or 1005527.3.2064_56.peg

168. N-(2-Formyl-3-Chlorophenyl) Anthranilic Acid beta-glucuronidase (TLF_A_M3_GLCAASE)
   H2O + N-(2-Formyl-3-Chlorophenyl) Anthranilic Acid -> D-glucuronate + H+ + Tolfenamic Acid 3  (cytosol)
   Genes: 1005527.3.2063_56.peg or 1005527.3.2064_56.peg

169. Tolfenamic Acid M4A beta-glucuronidase (TLF_A_M4A_GLCAASE)
   H2O + Tolfenamic Acid M4A -> D-glucuronate + H+ + Tolfenamic Acid 1A  (cytosol)
   Genes: 1005527.3.2063_56.peg or 1005527.3.2064_56.peg

170. N-(2-Methyl-3- Chloro-4-Hydroxyphenyl)-Anthranilic Acid beta-glucuronidase (TLF_A_M4_GLCAASE)
   H2O + N-(2-Methyl-3- Chloro-4-Hydroxyphenyl)-Anthranilic Acid -> D-glucuronate + H+ + Tolfenamic Acid 1A  (cytosol)
   Genes: 1005527.3.2063_56.peg or 1005527.3.2064_56.peg

171. Tolfenamic Acid M5A beta-glucuronidase (TLF_A_M5A_GLCAASE)
   H2O + Tolfenamic Acid M5A -> D-glucuronate + Tolfenamic Acid 1B  (cytosol)
   Genes: 1005527.3.2063_56.peg or 1005527.3.2064_56.peg

172. Tolfenamic Acid M5B beta-glucuronidase (TLF_A_M5B_GLCAASE)
   H2O + Tolfenamic Acid M5B -> D-glucuronate + N-(2-Methyl-3-Chloro-5-Hydroxyphenyl)-Anthranilic Acid  (cytosol)
   Genes: 1005527.3.2063_56.peg or 1005527.3.2064_56.peg

173. N-(2-Methyl-3-Chloro-5-Hydroxyphenyl)-Anthranilic Acid beta-glucuronidase (TLF_A_M5_GLCAASE)
   H2O + N-(2-Methyl-3-Chloro-5-Hydroxyphenyl)-Anthranilic Acid -> D-glucuronate + H+ + Tolfenamic Acid 1B  (cytosol)
   Genes: 1005527.3.2063_56.peg or 1005527.3.2064_56.peg

174. N-(2-Carboxy-3-Chlorophenyl)-Anthranilic Acid beta-glucuronidase (TLF_A_M6_GLCAASE)
   H2O + N-(2-Carboxy-3-Chlorophenyl)-Anthranilic Acid -> D-glucuronate + H+ + Tolfenamic Acid 4  (cytosol)
   Genes: 1005527.3.2063_56.peg or 1005527.3.2064_56.peg

175. N-(2-Methyl-3-Chloro-4-Metoxyphenyl)-Anthranilic Acid beta-glucuronidase (TLF_A_M9_GLCAASE)
   H2O + N-(2-Methyl-3-Chloro-4-Metoxyphenyl)-Anthranilic Acid -> D-glucuronate + H+ + Tolfenamic Acid 1X  (cytosol)
   Genes: 1005527.3.2063_56.peg or 1005527.3.2064_56.peg

176. Telmisartan Glucuronide beta-glucuronidase (TLMS_GLC_GLCAASE)
   H2O + Telmisartan Glucuronide -> D-glucuronate + H+ + Telmisartan  (cytosol)
   Genes: 1005527.3.2063_56.peg or 1005527.3.2064_56.peg

177. Tolcapone N-Acetyl Amino Glucuronide beta-glucuronidase (TOLCP_AC_GLC_GLCAASE)
   H2O + Tolcapone N-Acetyl Amino Glucuronide -> D-glucuronate + Tolcapone N-Acetyl Amino Metabolite  (cytosol)
   Genes: 1005527.3.2063_56.peg or 1005527.3.2064_56.peg

178. Tolcapone Amine Glucuronide beta-glucuronidase (TOLCP_AM_GLC_GLCAASE)
   H2O + Tolcapone Amine Glucuronide -> D-glucuronate + Tolcapone Amine Derivative  (cytosol)
   Genes: 1005527.3.2063_56.peg or 1005527.3.2064_56.peg

179. Tolcapone 3-Beta-D-Glucuronide beta-glucuronidase (TOLCP_GLC_GLCAASE)
   H2O + Tolcapone 3-Beta-D-Glucuronide -> D-glucuronate + Tolcapone  (cytosol)
   Genes: 1005527.3.2063_56.peg or 1005527.3.2064_56.peg

180. Tempol 1-O-Glucuronide And 4-O-Glucoside beta-glucuronidase (TPNO_1GLC_4G_GLCAASE)
   H2O + Tempol 1-O-Glucuronide And 4-O-Glucoside -> D-glucuronate + H+ + Tempol 4-O-Glucoside  (cytosol)
   Genes: 1005527.3.2063_56.peg or 1005527.3.2064_56.peg

181. Tempol 4-O-Glucuronide beta-glucuronidase (TPNO_4GLC_GLCAASE)
   H2O + Tempol 4-O-Glucuronide -> D-glucuronate + H+ + Tempol Hydroxylamine  (cytosol)
   Genes: 1005527.3.2063_56.peg or 1005527.3.2064_56.peg

182. thiomethyl-sulphoxide-acetaminophen-glucuronide beta-glucuronidase (TSACMGLUC_GLCAASE)
   H2O + thiomethyl-sulphoxide-acetaminophen-glucuronide -> D-glucuronate + thiomethyl-sulphoxide-conjugate-acetaminophen  (cytosol)
   Genes: 1005527.3.2063_56.peg or 1005527.3.2064_56.peg

183. Eltrombopag M3 (Glucuronide Conjugate) beta-glucuronidase (ELTR_M3_GLCAASE)
   2 S-Adenosyl-L-homocysteine + Eltrombopag M3 (Glucuronide Conjugate) + 4 H+ + 2 NADH -> 2 S-Adenosyl-L-methionine + D-glucuronate + 2 NAD+ + Sb-611855 (Intermediate Of M3)  (cytosol)
   Genes: 1005527.3.2063_56.peg or 1005527.3.2064_56.peg

184. glucuronide-conjugate of 3-methoxy-acetaminophen beta-glucuronidase (GLC3MEACP_GLCAASE)
   S-Adenosyl-L-methionine + glucuronide-conjugate of 3-methoxy-acetaminophen + H2O -> 3-methoxy-acetaminophen + S-Adenosyl-L-homocysteine + D-glucuronate + H+  (cytosol)
   Genes: 1005527.3.2063_56.peg or 1005527.3.2064_56.peg